Histidine metabolism - Escherichia coli O157:H7 EDL933 (EHEC)
KEGG pathway ece00340
Organism: Escherichia coli O157:H7 EDL933 (EHEC) (Prokaryotes > Bacteria > Enterobacteria > Escherichia)
Genes are placed on KEGG's reference pathway by orthology. The organism may not use every step.
Class: Metabolism > Amino acid metabolism

Histidine biosynthesis, PRPP => histidine (module M00026, complete in this genome):
(1) 5-Phospho-alpha-D-ribose 1-diphosphate <=> 1-(5-Phospho-D-ribosyl)-ATP. 1-(5-Phospho-D-ribosyl)-ATP + Diphosphate <=> ATP + 5-Phospho-alpha-D-ribose 1-diphosphate (R01071, EC 2.4.2.17). Catalysed by ATP phosphoribosyltransferase: hisG (Z3181).
(2) 1-(5-Phospho-D-ribosyl)-ATP => Phosphoribosyl-AMP. 1-(5-Phospho-D-ribosyl)-ATP + H2O <=> Phosphoribosyl-AMP + Diphosphate (R04035, EC 3.6.1.31). Catalysed by phosphoribosyl-AMP cyclohydrolase / phosphoribosyl-ATP pyrophosphohydrolase: hisI (Z3188).
(3) Phosphoribosyl-AMP => 5-(5-Phospho-D-ribosylaminoformimino)-1-(5-phosphoribosyl)-imidazole-4-carboxamide. Phosphoribosyl-AMP + H2O <=> 5-(5-Phospho-D-ribosylaminoformimino)-1-(5-phosphoribosyl)-imidazole-4-carboxamide (R04037, EC 3.5.4.19). Catalysed by phosphoribosyl-AMP cyclohydrolase / phosphoribosyl-ATP pyrophosphohydrolase: hisI.
(4) 5-(5-Phospho-D-ribosylaminoformimino)-1-(5-phosphoribosyl)-imidazole-4-carboxamide <=> N-(5'-Phospho-D-1'-ribulosylformimino)-5-amino-1-(5''-phospho-D-ribosyl)-4-imidazolecarboxamide (R04640, EC 5.3.1.16). Catalysed by phosphoribosylformimino-5-aminoimidazole carboxamide ribotide isomerase: hisA (Z3186).
(5) N-(5'-Phospho-D-1'-ribulosylformimino)-5-amino-1-(5''-phospho-D-ribosyl)-4-imidazolecarboxamide => D-erythro-1-(Imidazol-4-yl)glycerol 3-phosphate. N-(5'-Phospho-D-1'-ribulosylformimino)-5-amino-1-(5''-phospho-D-ribosyl)-4-imidazolecarboxamide + L-Glutamine <=> D-erythro-1-(Imidazol-4-yl)glycerol 3-phosphate + 1-(5'-Phosphoribosyl)-5-amino-4-imidazolecarboxamide + L-Glutamate (R04558, EC 4.3.2.10). Catalysed by imidazole glycerol-phosphate synthase subunit HisF: hisF (Z3187); imidazole glycerol-phosphate synthase subunit HisH: hisH (Z3185).
(6) D-erythro-1-(Imidazol-4-yl)glycerol 3-phosphate => 3-(Imidazol-4-yl)-2-oxopropyl phosphate. D-erythro-1-(Imidazol-4-yl)glycerol 3-phosphate <=> 3-(Imidazol-4-yl)-2-oxopropyl phosphate + H2O (R03457, EC 4.2.1.19). Catalysed by imidazoleglycerol-phosphate dehydratase / histidinol-phosphatase: hisB (Z3184).
(7) 3-(Imidazol-4-yl)-2-oxopropyl phosphate <=> L-Histidinol phosphate. L-Histidinol phosphate + 2-Oxoglutarate <=> 3-(Imidazol-4-yl)-2-oxopropyl phosphate + L-Glutamate (R03243, EC 2.6.1.9). Catalysed by histidinol-phosphate aminotransferase: hisC (Z3183).
(8) L-Histidinol phosphate => L-Histidinol. L-Histidinol phosphate + H2O <=> L-Histidinol + Orthophosphate (R03013, EC 3.1.3.15). Catalysed by imidazoleglycerol-phosphate dehydratase / histidinol-phosphatase: hisB.
(9) L-Histidinol => L-Histidinal. L-Histidinol + NAD+ <=> L-Histidinal + NADH + H+ (R03012, EC 1.1.1.23). Catalysed by histidinol dehydrogenase: hisD (Z3182).
(10) L-Histidinal => L-Histidine. L-Histidinal + H2O + NAD+ <=> L-Histidine + NADH + H+ (R01163, EC 1.1.1.23). Catalysed by histidinol dehydrogenase: hisD.

Further reactions:
* L-Glutamate + L-Cysteine => gamma-L-Glutamyl-L-cysteine. ATP + L-Glutamate + L-Cysteine <=> ADP + Orthophosphate + gamma-L-Glutamyl-L-cysteine (R00894, EC 6.3.2.2). Catalysed by glutamate---cysteine ligase: gshA (Z3989).

Modules complete in this genome:
* Histidine biosynthesis, PRPP => histidine (M00026)
